W295_S160.asm1 (Gibbons-Lab/2023_cdiff_venturelli): Murein Biosynthesis
Organism: an organism or community that the file does not name
3 reactions and 6 genes.
The model file names no subsystems; reactions are grouped by the subsystem or pathway that their identifiers have in BiGG, VMH, KEGG or MetaCyc, so a group may be only a fragment of its pathway.

- 2 Undecaprenyl-diphospho-N-acetylmuramoyl-(N-acetylglucosamine)-L-ala-D-glu-meso-2,6-diaminopimeloyl-D-ala-D-ala [cytosol] -> 2 H+ [cytosol] + Two linked disacharide pentapeptide murein units (uncrosslinked, middle of chain) [periplasm] + 2 Undecaprenyl diphosphate [cytosol]. Murein polymerizing transglycosylase, encoded by W295_S160_k141_151_6 or W295_S160_k141_8_335 or W295_S160_k141_8_64 or (W295_S160_k141_151_6 and W295_S160_k141_52_56) or (W295_S160_k141_151_6 and W295_S160_k141_8_335) or (W295_S160_k141_151_6 and W295_S160_k141_8_68) or (W295_S160_k141_151_6 and W295_S160_k141_8_335 and W295_S160_k141_8_68).
- H2O + Two linked disacharide pentapeptide murein units (uncrosslinked, middle of chain) -> D-Alanine + Two linked disacharide pentapeptide and tetrapeptide murein units (uncrosslinked, middle of chain) in the periplasm. Murein D,D-carboxypeptidase (murein5p5p) (periplasm) (EC 3.4.16.4), encoded by W295_S160_k141_125_125.
- H2O + Two linked disacharide pentapeptide and tetrapeptide murein units (uncrosslinked, middle of chain) -> D-Alanine + Two linked disacharide tetrapeptide murein units (uncrosslinked, middle of chain) in the periplasm. Murein D,D-carboxypeptidase (murein5p4p) (periplasm) (EC 3.4.16.4), encoded by W295_S160_k141_125_125.